One subsystem of unknown_taxon_SEED_model (freiburgermsu/CommScores), a genome-scale metabolic model of an organism or community that the file does not name: 10 reactions and 10 genes.
The model file names no subsystems; reactions are grouped by the subsystem or pathway that their identifiers have in BiGG, VMH, KEGG or MetaCyc, so a group may be only a fragment of its pathway.

1. D ribulose 5 phosphate formate lyase L 3 4 dihydroxybutan 2 one 4 phosphate forming, EC 4.1.99.12
   D-Ribulose5-phosphate -> Formate + H+ + 3-4-dihydroxy-2-butanone4-phosphate  (cytosol)
   Genes: PR2_S17_assembly.RAST.CDS.4899

2. 5 amino 6 D ribitylaminouracil butanedionetransferase, EC 2.5.1.78
   4--1-D-Ribitylamino-5-aminouracil + 3-4-dihydroxy-2-butanone4-phosphate -> 2 H2O + Phosphate + H+ + 6-7-Dimethyl-8--1-D-ribityllumazine  (cytosol)
   Genes: PR2_S17_assembly.RAST.CDS.4900 or PR2_S17_assembly.RAST.CDS.4900_mRNA

3. 6 7 Dimethyl 8 1 D ribityllumazine 6 7 dimethyl 8 1 D ribityllumazine 2 3 butanediyltransferase, EC 2.5.1.9
   H+ + 2 6-7-Dimethyl-8--1-D-ribityllumazine -> Riboflavin + 4--1-D-Ribitylamino-5-aminouracil  (cytosol)
   Genes: PR2_S17_assembly.RAST.CDS.4898 or PR2_S17_assembly.RAST.CDS.4898_mRNA

4. ATP:riboflavin 5'-phosphotransferase, EC 2.7.1.26
   ATP + Riboflavin <-> ADP + FMN + H+  (cytosol)
   Genes: PR2_S17_assembly.RAST.CDS.2687

5. ATP:FMN adenylyltransferase, EC 2.7.7.2
   ATP + FMN -> PPi + FAD  (cytosol)
   Genes: PR2_S17_assembly.RAST.CDS.2687

6. GTP 7 8 8 9 dihydrolase diphosphate forming, EC 3.5.4.25
   3 H2O + GTP -> PPi + Formate + 3 H+ + 2,5-Diamino-6-(5'-phosphoribosylamino)-4-pyrimidineone  (cytosol)
   Genes: PR2_S17_assembly.RAST.CDS.4899 or PR2_S17_assembly.RAST.CDS.4905 or PR2_S17_assembly.RAST.CDS.4905_mRNA

7. 2 5 Diamino 6 hydroxy 4 5 phosphoribosylamino pyrimidine 2 aminohydrolase, EC 3.5.4.26
   H2O + H+ + 2,5-Diamino-6-(5'-phosphoribosylamino)-4-pyrimidineone -> NH3 + 5-Amino-6--5-phosphoribosylaminouracil  (cytosol)
   Genes: PR2_S17_assembly.RAST.CDS.4897

8. 5-amino-6-(5-phosphoribitylamino)uracil:NADP+ 1'-oxidoreductase, EC 1.1.1.193
   NADP + 5-Amino-6--5-phosphoribitylaminouracil <-> NADPH + H+ + 5-Amino-6--5-phosphoribosylaminouracil  (cytosol)
   Genes: PR2_S17_assembly.RAST.CDS.4897

9. 2,5-diamino-6-ribitylamino-4(3H)-pyrimidinone 5'-phosphate deaminase, EC 3.5.4.-
   H2O + H+ + 2,5-diamino-6-ribitylamino-4(3H)-pyrimidinone 5'-phosphate -> NH3 + 5-Amino-6--5-phosphoribitylaminouracil  (cytosol)
   Genes: PR2_S17_assembly.RAST.CDS.4897

10. pyrimidine phosphatase, EC 3.1.3.-, 3.1.3.104
   H2O + 5-Amino-6--5-phosphoribitylaminouracil -> Phosphate + 4--1-D-Ribitylamino-5-aminouracil  (cytosol)
   Genes: PR2_S17_assembly.RAST.CDS.1225

Genes: PR2_S17_assembly.RAST.CDS.4899, PR2_S17_assembly.RAST.CDS.4905, PR2_S17_assembly.RAST.CDS.4905_mRNA, PR2_S17_assembly.RAST.CDS.2687, PR2_S17_assembly.RAST.CDS.4900, PR2_S17_assembly.RAST.CDS.4900_mRNA, PR2_S17_assembly.RAST.CDS.4898, PR2_S17_assembly.RAST.CDS.4898_mRNA, PR2_S17_assembly.RAST.CDS.4897, PR2_S17_assembly.RAST.CDS.1225

Subsystem: Riboflavin metabolism